One subsystem of Homo sapiens (draeger-lab/SBTabEditor), a genome-scale metabolic model of Homo sapiens: 2641 reactions and 289 genes (part 7 of 16).

879. Amino Acid-Polyamine-Organocation (APC) TCDB:2.A.3.8.15
   L-Histidine [extracellular space] + L-Valine [cytosol] -> L-Histidine [cytosol] + L-Valine [extracellular space]
   Genes: SLC7A9
   MetaNetX MNXR105961

880. Y+LAT2 Utilized transport
   L-Histidine [cytosol] + Sodium [extracellular space] + L-Valine [extracellular space] -> L-Histidine [extracellular space] + Sodium [cytosol] + L-Valine [cytosol]
   Genes: SLC7A6
   MetaNetX MNXR105886

881. Amino Acid-Polyamine-Organocation (APC) TCDB:2.A.3.8.15
   L-Histidine [extracellular space] + L-Threonine [cytosol] -> L-Histidine [cytosol] + L-Threonine [extracellular space]
   Genes: SLC7A9
   MetaNetX MNXR105962

882. Y+LAT2 Utilized transport
   L-Histidine [cytosol] + Sodium [extracellular space] + L-Threonine [extracellular space] -> L-Histidine [extracellular space] + Sodium [cytosol] + L-Threonine [cytosol]
   Genes: SLC7A6
   MetaNetX MNXR105891

883. Amino Acid-Polyamine-Organocation (APC) TCDB:2.A.3.8.15
   L-Histidine [extracellular space] + L-Isoleucine [cytosol] -> L-Histidine [cytosol] + L-Isoleucine [extracellular space]
   Genes: SLC7A9
   MetaNetX MNXR105964

884. Y+LAT2 Utilized transport
   L-Histidine [cytosol] + L-Homoserine [extracellular space] + Sodium [extracellular space] -> L-Histidine [extracellular space] + L-Homoserine [cytosol] + Sodium [cytosol]
   Genes: SLC7A6
   MetaNetX MNXR105896

885. Transport of L-Histidine with Symport of Sodium And Antiport of Proton by Snat5 Transporter
   H+ [cytosol] + L-Histidine [extracellular space] + Sodium [extracellular space] <-> H+ [extracellular space] + L-Histidine [cytosol] + Sodium [cytosol]
   Genes: SLC38A5

886. Y+LAT2 Utilized transport
   L-Histidine [cytosol] + L-Isoleucine [extracellular space] + Sodium [extracellular space] -> L-Histidine [extracellular space] + L-Isoleucine [cytosol] + Sodium [cytosol]
   Genes: SLC7A6
   MetaNetX MNXR105901

887. HMR 9593
   Chloride [extracellular space] + L-Histidine [extracellular space] + 2 Sodium [extracellular space] -> Chloride [cytosol] + L-Histidine [cytosol] + 2 Sodium [cytosol]
   Genes: SLC6A14 or SLC6A9

888. Amino Acid-Polyamine-Organocation (APC) TCDB:2.A.3.8.1
   L-Isoleucine [cytosol] + L-Serine [extracellular space] <-> L-Isoleucine [extracellular space] + L-Serine [cytosol]
   Genes: SLC7A5
   MetaNetX MNXR105550

889. L-isoleucine transport in via sodium symport
   L-Isoleucine [extracellular space] + Sodium [extracellular space] -> L-Isoleucine [cytosol] + Sodium [cytosol]
   Genes: (SLC6A19 and CLTRN) or SLC6A14 or (SLC6A19 and ACE2)
   Rhea 29275, 29276; MetaNetX MNXR100823

890. Amino Acid-Polyamine-Organocation (APC) TCDB:2.A.3.8.1
   L-Isoleucine [cytosol] + L-Methionine [extracellular space] <-> L-Isoleucine [extracellular space] + L-Methionine [cytosol]
   Genes: SLC7A5
   MetaNetX MNXR105560

891. Amino Acid-Polyamine-Organocation (APC) TCDB:2.A.3.8.1
   L-Isoleucine [cytosol] + L-Tryptophan [extracellular space] <-> L-Isoleucine [extracellular space] + L-Tryptophan [cytosol]
   Genes: SLC7A5
   MetaNetX MNXR105570

892. Transport of L-Isoleucine into the cell and efflux of L-Phenylalanine out of the cell by LAT2 on the basolateral surfaces of kidney and intestine and Amino Acid-Polyamine-Organocation (APC) TCDB:2.A.3.8.1
   L-Isoleucine [extracellular space] + L-Phenylalanine [cytosol] <-> L-Isoleucine [cytosol] + L-Phenylalanine [extracellular space]
   Genes: SLC7A5
   MetaNetX MNXR100819

893. Amino Acid-Polyamine-Organocation (APC) TCDB:2.A.3.8.1
   L-Isoleucine [cytosol] + L-Tyrosine [extracellular space] <-> L-Isoleucine [extracellular space] + L-Tyrosine [cytosol]
   Genes: SLC7A5
   MetaNetX MNXR105580

894. Transport of L-Isoleucine by LAT1 in association with 4F2hc, across the apical surface of the memebranes and Amino Acid-Polyamine-Organocation (APC) TCDB:2.A.3.8.1
   L-Isoleucine [extracellular space] + L-Leucine [cytosol] <-> L-Isoleucine [cytosol] + L-Leucine [extracellular space]
   Genes: SLC7A5
   MetaNetX MNXR100817

895. Amino Acid-Polyamine-Organocation (APC) TCDB:2.A.3.8.1
   L-Isoleucine [cytosol] + L-Proline [extracellular space] <-> L-Isoleucine [extracellular space] + L-Proline [cytosol]
   Genes: SLC7A5
   MetaNetX MNXR105596

896. Amino Acid-Polyamine-Organocation (APC) TCDB:2.A.3.8.1
   L-Isoleucine [cytosol] + L-Valine [extracellular space] <-> L-Isoleucine [extracellular space] + L-Valine [cytosol]
   Genes: SLC7A5
   MetaNetX MNXR105603

897. Amino Acid-Polyamine-Organocation (APC) TCDB:2.A.3.8.1
   L-Isoleucine [cytosol] + L-Threonine [extracellular space] <-> L-Isoleucine [extracellular space] + L-Threonine [cytosol]
   Genes: SLC7A5
   MetaNetX MNXR105605

898. Y+LAT2 Utilized transport
   L-Isoleucine [extracellular space] + Sodium [extracellular space] + L-Serine [cytosol] -> L-Isoleucine [cytosol] + Sodium [cytosol] + L-Serine [extracellular space]
   Genes: SLC7A6
   MetaNetX MNXR105812

899. Y+LAT2 Utilized transport
   L-Isoleucine [cytosol] + Sodium [extracellular space] + L-Serine [extracellular space] -> L-Isoleucine [extracellular space] + Sodium [cytosol] + L-Serine [cytosol]
   Genes: SLC7A6
   MetaNetX MNXR105658

900. Y+LAT2 Utilized transport
   L-Isoleucine [extracellular space] + L-Methionine [cytosol] + Sodium [extracellular space] -> L-Isoleucine [cytosol] + L-Methionine [extracellular space] + Sodium [cytosol]
   Genes: SLC7A6
   MetaNetX MNXR105813

901. Y+LAT2 Utilized transport
   L-Isoleucine [cytosol] + L-Methionine [extracellular space] + Sodium [extracellular space] -> L-Isoleucine [extracellular space] + L-Methionine [cytosol] + Sodium [cytosol]
   Genes: SLC7A6
   MetaNetX MNXR105673

902. Y+LAT2 Utilized transport
   L-Isoleucine [extracellular space] + Sodium [extracellular space] + L-Tryptophan [cytosol] -> L-Isoleucine [cytosol] + Sodium [cytosol] + L-Tryptophan [extracellular space]
   Genes: SLC7A6
   MetaNetX MNXR105814

903. Y+LAT2 Utilized transport
   L-Isoleucine [cytosol] + Sodium [extracellular space] + L-Tryptophan [extracellular space] -> L-Isoleucine [extracellular space] + Sodium [cytosol] + L-Tryptophan [cytosol]
   Genes: SLC7A6
   MetaNetX MNXR105688

904. Y+LAT2 Utilized transport
   L-Isoleucine [extracellular space] + Sodium [extracellular space] + L-Phenylalanine [cytosol] -> L-Isoleucine [cytosol] + Sodium [cytosol] + L-Phenylalanine [extracellular space]
   Genes: SLC7A6
   MetaNetX MNXR105815

905. Y+LAT2 Utilized transport
   L-Isoleucine [cytosol] + Sodium [extracellular space] + L-Phenylalanine [extracellular space] -> L-Isoleucine [extracellular space] + Sodium [cytosol] + L-Phenylalanine [cytosol]
   Genes: SLC7A6
   MetaNetX MNXR105703

906. Y+LAT2 Utilized transport
   L-Isoleucine [extracellular space] + Sodium [extracellular space] + L-Tyrosine [cytosol] -> L-Isoleucine [cytosol] + Sodium [cytosol] + L-Tyrosine [extracellular space]
   Genes: SLC7A6
   MetaNetX MNXR105816

907. Y+LAT2 Utilized transport
   L-Isoleucine [cytosol] + Sodium [extracellular space] + L-Tyrosine [extracellular space] -> L-Isoleucine [extracellular space] + Sodium [cytosol] + L-Tyrosine [cytosol]
   Genes: SLC7A6
   MetaNetX MNXR105718

908. Y+LAT2 Utilized transport
   L-Isoleucine [extracellular space] + L-Leucine [cytosol] + Sodium [extracellular space] -> L-Isoleucine [cytosol] + L-Leucine [extracellular space] + Sodium [cytosol]
   Genes: SLC7A6
   MetaNetX MNXR105818

909. Y+LAT2 Utilized transport
   L-Isoleucine [cytosol] + L-Leucine [extracellular space] + Sodium [extracellular space] -> L-Isoleucine [extracellular space] + L-Leucine [cytosol] + Sodium [cytosol]
   Genes: SLC7A6
   MetaNetX MNXR105743

910. Y+LAT2 Utilized transport
   L-Isoleucine [extracellular space] + Sodium [extracellular space] + L-Proline [cytosol] -> L-Isoleucine [cytosol] + Sodium [cytosol] + L-Proline [extracellular space]
   Genes: SLC7A6
   MetaNetX MNXR105819

911. Y+LAT2 Utilized transport
   L-Isoleucine [cytosol] + Sodium [extracellular space] + L-Proline [extracellular space] -> L-Isoleucine [extracellular space] + Sodium [cytosol] + L-Proline [cytosol]
   Genes: SLC7A6
   MetaNetX MNXR105758

912. Y+LAT2 Utilized transport
   L-Isoleucine [extracellular space] + Sodium [extracellular space] + L-Valine [cytosol] -> L-Isoleucine [cytosol] + Sodium [cytosol] + L-Valine [extracellular space]
   Genes: SLC7A6
   MetaNetX MNXR105821

913. Y+LAT2 Utilized transport
   L-Isoleucine [cytosol] + Sodium [extracellular space] + L-Valine [extracellular space] -> L-Isoleucine [extracellular space] + Sodium [cytosol] + L-Valine [cytosol]
   Genes: SLC7A6
   MetaNetX MNXR105783

914. Y+LAT2 Utilized transport
   L-Isoleucine [extracellular space] + Sodium [extracellular space] + L-Threonine [cytosol] -> L-Isoleucine [cytosol] + Sodium [cytosol] + L-Threonine [extracellular space]
   Genes: SLC7A6
   MetaNetX MNXR105822

915. Y+LAT2 Utilized transport
   L-Isoleucine [cytosol] + Sodium [extracellular space] + L-Threonine [extracellular space] -> L-Isoleucine [extracellular space] + Sodium [cytosol] + L-Threonine [cytosol]
   Genes: SLC7A6
   MetaNetX MNXR105793

916. Y+LAT2 Utilized transport
   L-Isoleucine [extracellular space] + L-Lysine [cytosol] + Sodium [extracellular space] -> L-Isoleucine [cytosol] + L-Lysine [extracellular space] + Sodium [cytosol]
   Genes: SLC7A6
   MetaNetX MNXR105898

917. Amino Acid-Polyamine-Organocation (APC) TCDB:2.A.3.8.15
   L-Isoleucine [cytosol] + L-Lysine [extracellular space] -> L-Isoleucine [extracellular space] + L-Lysine [cytosol]
   Genes: SLC7A9
   MetaNetX MNXR105918

918. Y+LAT2 Utilized transport
   L-Isoleucine [extracellular space] + Sodium [extracellular space] + Ornithine [cytosol] -> L-Isoleucine [cytosol] + Sodium [cytosol] + Ornithine [extracellular space]
   Genes: SLC7A6
   MetaNetX MNXR105900

919. Amino Acid-Polyamine-Organocation (APC) TCDB:2.A.3.8.15
   L-Isoleucine [cytosol] + Ornithine [extracellular space] -> L-Isoleucine [extracellular space] + Ornithine [cytosol]
   Genes: SLC7A9
   MetaNetX MNXR105948

920. Transport of L-Isoleucine into the intestinal cells by ATB0 transporter
   Chloride [extracellular space] + L-Isoleucine [extracellular space] + 2 Sodium [extracellular space] -> Chloride [cytosol] + L-Isoleucine [cytosol] + 2 Sodium [cytosol]
   Genes: SLC6A14
   MetaNetX MNXR100815

921. Iso-Leucine Transport by B0At3
   Chloride [extracellular space] + L-Isoleucine [extracellular space] + Sodium [extracellular space] -> Chloride [cytosol] + L-Isoleucine [cytosol] + Sodium [cytosol]
   Genes: SLC6A18 and CLTRN

922. Y+LAT2 Utilized transport
   L-Lysine [extracellular space] + Ornithine [cytosol] <-> L-Lysine [cytosol] + Ornithine [extracellular space]
   Genes: SLC7A6
   MetaNetX MNXR105607

923. Serine/Lysine Na-dependent exchange (Ser in)
   L-Lysine [cytosol] + Sodium [extracellular space] + L-Serine [extracellular space] -> L-Lysine [extracellular space] + Sodium [cytosol] + L-Serine [cytosol]
   Genes: SLC7A7 and SLC3A1
   MetaNetX MNXR104345

924. L-lysine transport in via sodium symport
   L-Lysine [extracellular space] + Sodium [extracellular space] -> L-Lysine [cytosol] + Sodium [cytosol]
   Genes: SLC6A14 or SLC22A5
   MetaNetX MNXR101268

925. Y+LAT2 Utilized transport
   L-Lysine [cytosol] + L-Methionine [extracellular space] + Sodium [extracellular space] -> L-Lysine [extracellular space] + L-Methionine [cytosol] + Sodium [cytosol]
   Genes: SLC7A6
   MetaNetX MNXR105843

926. LYStiDF
   L-Lysine [extracellular space] -> L-Lysine [cytosol]
   Genes: SLC38A4 or SLC7A1 or SLC7A2 or SLC7A3
   MetaNetX MNXR101269

927. Y+LAT2 Utilized transport
   L-Lysine [cytosol] + Sodium [extracellular space] + L-Tryptophan [extracellular space] -> L-Lysine [extracellular space] + Sodium [cytosol] + L-Tryptophan [cytosol]
   Genes: SLC7A6
   MetaNetX MNXR105848

928. Amino Acid-Polyamine-Organocation (APC) TCDB:2.A.3.8.15
   L-Lysine [extracellular space] + L-Serine [cytosol] -> L-Lysine [cytosol] + L-Serine [extracellular space]
   Genes: SLC7A9
   MetaNetX MNXR105906

929. Y+LAT2 Utilized transport
   L-Lysine [cytosol] + Sodium [extracellular space] + L-Phenylalanine [extracellular space] -> L-Lysine [extracellular space] + Sodium [cytosol] + L-Phenylalanine [cytosol]
   Genes: SLC7A6
   MetaNetX MNXR105853

930. Amino Acid-Polyamine-Organocation (APC) TCDB:2.A.3.8.15
   L-Lysine [extracellular space] + L-Methionine [cytosol] -> L-Lysine [cytosol] + L-Methionine [extracellular space]
   Genes: SLC7A9
   MetaNetX MNXR105907

931. Y+LAT2 Utilized transport
   L-Lysine [cytosol] + Sodium [extracellular space] + L-Tyrosine [extracellular space] -> L-Lysine [extracellular space] + Sodium [cytosol] + L-Tyrosine [cytosol]
   Genes: SLC7A6
   MetaNetX MNXR105858

932. Amino Acid-Polyamine-Organocation (APC) TCDB:2.A.3.8.15
   L-Lysine [extracellular space] + L-Tryptophan [cytosol] -> L-Lysine [cytosol] + L-Tryptophan [extracellular space]
   Genes: SLC7A9
   MetaNetX MNXR105908

933. Y+LAT2 Utilized transport
   L-Leucine [extracellular space] + L-Lysine [cytosol] + Sodium [extracellular space] -> L-Leucine [cytosol] + L-Lysine [extracellular space] + Sodium [cytosol]
   Genes: SLC7A6
   MetaNetX MNXR105868

934. Y+LAT2 Utilized transport
   L-Leucine [cytosol] + Sodium [extracellular space] + L-Serine [extracellular space] -> L-Leucine [extracellular space] + Sodium [cytosol] + L-Serine [cytosol]
   Genes: SLC7A6
   MetaNetX MNXR105654

935. Y+LAT2 Utilized transport
   L-Leucine [extracellular space] + Sodium [extracellular space] + L-Serine [cytosol] -> L-Leucine [cytosol] + Sodium [cytosol] + L-Serine [extracellular space]
   Genes: SLC7A6
   MetaNetX MNXR105732

936. Y+LAT2 Utilized transport
   L-Leucine [cytosol] + L-Methionine [extracellular space] + Sodium [extracellular space] -> L-Leucine [extracellular space] + L-Methionine [cytosol] + Sodium [cytosol]
   Genes: SLC7A6
   MetaNetX MNXR105667

937. Y+LAT2 Utilized transport
   L-Leucine [extracellular space] + L-Methionine [cytosol] + Sodium [extracellular space] -> L-Leucine [cytosol] + L-Methionine [extracellular space] + Sodium [cytosol]
   Genes: SLC7A6
   MetaNetX MNXR105733

938. Y+LAT2 Utilized transport
   L-Leucine [cytosol] + Sodium [extracellular space] + L-Tryptophan [extracellular space] -> L-Leucine [extracellular space] + Sodium [cytosol] + L-Tryptophan [cytosol]
   Genes: SLC7A6
   MetaNetX MNXR105682

939. Y+LAT2 Utilized transport
   L-Leucine [extracellular space] + Sodium [extracellular space] + L-Tryptophan [cytosol] -> L-Leucine [cytosol] + Sodium [cytosol] + L-Tryptophan [extracellular space]
   Genes: SLC7A6
   MetaNetX MNXR105734

940. Y+LAT2 Utilized transport
   L-Leucine [cytosol] + Sodium [extracellular space] + L-Phenylalanine [extracellular space] -> L-Leucine [extracellular space] + Sodium [cytosol] + L-Phenylalanine [cytosol]
   Genes: SLC7A6
   MetaNetX MNXR105697

941. Y+LAT2 Utilized transport
   L-Leucine [extracellular space] + Sodium [extracellular space] + L-Phenylalanine [cytosol] -> L-Leucine [cytosol] + Sodium [cytosol] + L-Phenylalanine [extracellular space]
   Genes: SLC7A6
   MetaNetX MNXR105735

942. Y+LAT2 Utilized transport
   L-Leucine [cytosol] + Sodium [extracellular space] + L-Tyrosine [extracellular space] -> L-Leucine [extracellular space] + Sodium [cytosol] + L-Tyrosine [cytosol]
   Genes: SLC7A6
   MetaNetX MNXR105712

943. Y+LAT2 Utilized transport
   L-Leucine [extracellular space] + Sodium [extracellular space] + L-Tyrosine [cytosol] -> L-Leucine [cytosol] + Sodium [cytosol] + L-Tyrosine [extracellular space]
   Genes: SLC7A6
   MetaNetX MNXR105736

944. Y+LAT2 Utilized transport
   L-Leucine [cytosol] + Sodium [extracellular space] + L-Proline [extracellular space] -> L-Leucine [extracellular space] + Sodium [cytosol] + L-Proline [cytosol]
   Genes: SLC7A6
   MetaNetX MNXR105753

945. Y+LAT2 Utilized transport
   L-Leucine [extracellular space] + Sodium [extracellular space] + L-Proline [cytosol] -> L-Leucine [cytosol] + Sodium [cytosol] + L-Proline [extracellular space]
   Genes: SLC7A6
   MetaNetX MNXR105738

946. Y+LAT2 Utilized transport
   L-Leucine [cytosol] + Sodium [extracellular space] + L-Valine [extracellular space] -> L-Leucine [extracellular space] + Sodium [cytosol] + L-Valine [cytosol]
   Genes: SLC7A6
   MetaNetX MNXR105778

947. Y+LAT2 Utilized transport
   L-Leucine [extracellular space] + Sodium [extracellular space] + L-Valine [cytosol] -> L-Leucine [cytosol] + Sodium [cytosol] + L-Valine [extracellular space]
   Genes: SLC7A6
   MetaNetX MNXR105740

948. Y+LAT2 Utilized transport
   L-Leucine [cytosol] + Sodium [extracellular space] + L-Threonine [extracellular space] -> L-Leucine [extracellular space] + Sodium [cytosol] + L-Threonine [cytosol]
   Genes: SLC7A6
   MetaNetX MNXR105789

949. Y+LAT2 Utilized transport
   L-Leucine [extracellular space] + Sodium [extracellular space] + L-Threonine [cytosol] -> L-Leucine [cytosol] + Sodium [cytosol] + L-Threonine [extracellular space]
   Genes: SLC7A6
   MetaNetX MNXR105741

950. Amino Acid-Polyamine-Organocation (APC) TCDB:2.A.3.8.15
   L-Leucine [cytosol] + L-Lysine [extracellular space] -> L-Leucine [extracellular space] + L-Lysine [cytosol]
   Genes: SLC7A9
   MetaNetX MNXR105912

951. Y+LAT2 Utilized transport
   L-Leucine [extracellular space] + Sodium [extracellular space] + Ornithine [cytosol] -> L-Leucine [cytosol] + Sodium [cytosol] + Ornithine [extracellular space]
   Genes: SLC7A6
   MetaNetX MNXR105870

952. Transport of 3,4-Dihydroxy-L-phenylalanine by LAT1 in association with 4F2hc, across the apical surface of the memebranes.
   3,4-Dihydroxy-L-phenylalanine [extracellular space] + L-Leucine [cytosol] -> 3,4-Dihydroxy-L-phenylalanine [cytosol] + L-Leucine [extracellular space]
   Genes: SLC7A5 and SLC3A2
   MetaNetX MNXR94837

953. Transport of L-Leucine into the intestinal cells by ATB0 transporter
   Chloride [extracellular space] + L-Leucine [extracellular space] + 2 Sodium [extracellular space] -> Chloride [cytosol] + L-Leucine [cytosol] + 2 Sodium [cytosol]
   Genes: SLC6A14
   MetaNetX MNXR101041

954. Transport of L-Cystine into the cell in exchange for L-Leucine by b0,+AT transporter at the apical surfaces of the membranes of small intestine and renal cells.
   L Cystine [extracellular space] + L-Leucine [cytosol] -> L Cystine [cytosol] + L-Leucine [extracellular space]
   Genes: SLC7A9 and SLC3A1
   MetaNetX MNXR97016

955. Transport of L-Kynurenine
   L Kynurenine [extracellular space] + L-Leucine [cytosol] <-> L Kynurenine [cytosol] + L-Leucine [extracellular space]
   Genes: SLC43A1

956. Transport of L-Kynurenine
   L Kynurenine [extracellular space] <-> L Kynurenine [cytosol]
   Genes: SLC43A1 or SLC43A2

957. Transport of L-Kynurenine
   L Kynurenine [extracellular space] + L-Phenylalanine [cytosol] <-> L Kynurenine [cytosol] + L-Phenylalanine [extracellular space]
   Genes: SLC7A8

958. L-phenylalanine transport in via sodium symport
   Sodium [extracellular space] + L-Phenylalanine [extracellular space] -> Sodium [cytosol] + L-Phenylalanine [cytosol]
   Genes: SLC38A4 or SLC38A1 or SLC6A14 or SLC38A2 or SLC7A3 or SLC7A2 or SLC7A1 or (SLC6A19 and (CLTRN or ACE2))
   MetaNetX MNXR102636

959. Amino Acid-Polyamine-Organocation (APC) TCDB:2.A.3.8.1
   L-Phenylalanine [cytosol] + L-Serine [extracellular space] <-> L-Phenylalanine [extracellular space] + L-Serine [cytosol]
   Genes: SLC7A5
   MetaNetX MNXR105541

960. Amino Acid-Polyamine-Organocation (APC) TCDB:2.A.3.8.1
   L-Methionine [extracellular space] + L-Phenylalanine [cytosol] <-> L-Methionine [cytosol] + L-Phenylalanine [extracellular space]
   Genes: SLC7A5
   MetaNetX MNXR105552

961. Amino Acid-Polyamine-Organocation (APC) TCDB:2.A.3.8.1
   L-Methionine [extracellular space] + L-Tryptophan [cytosol] <-> L-Methionine [cytosol] + L-Tryptophan [extracellular space]
   Genes: SLC7A5
   MetaNetX MNXR105551

962. Amino Acid-Polyamine-Organocation (APC) TCDB:2.A.3.8.1
   L-Methionine [extracellular space] + L-Tyrosine [cytosol] <-> L-Methionine [cytosol] + L-Tyrosine [extracellular space]
   Genes: SLC7A5
   MetaNetX MNXR105553

963. Amino Acid-Polyamine-Organocation (APC) TCDB:2.A.3.8.1
   L-Methionine [extracellular space] + L-Valine [cytosol] <-> L-Methionine [cytosol] + L-Valine [extracellular space]
   Genes: SLC7A5
   MetaNetX MNXR105557

964. Amino Acid-Polyamine-Organocation (APC) TCDB:2.A.3.8.1
   L-Methionine [extracellular space] + L-Threonine [cytosol] <-> L-Methionine [cytosol] + L-Threonine [extracellular space]
   Genes: SLC7A5
   MetaNetX MNXR105558

965. Y+LAT2 Utilized transport
   L-Methionine [cytosol] + Sodium [extracellular space] + L-Serine [extracellular space] -> L-Methionine [extracellular space] + Sodium [cytosol] + L-Serine [cytosol]
   Genes: SLC7A6
   MetaNetX MNXR105650

966. L-methionine transport in via sodium symport
   L-Methionine [extracellular space] + Sodium [extracellular space] -> L-Methionine [cytosol] + Sodium [cytosol]
   Genes: (SLC6A19 and CLTRN) or SLC38A2 or SLC38A1 or SLC6A14 or SLC22A5 or (SLC6A19 and ACE2)
   MetaNetX MNXR101492

967. Y+LAT2 Utilized transport
   L-Methionine [cytosol] + Sodium [extracellular space] + L-Tryptophan [extracellular space] -> L-Methionine [extracellular space] + Sodium [cytosol] + L-Tryptophan [cytosol]
   Genes: SLC7A6
   MetaNetX MNXR105678

968. Y+LAT2 Utilized transport
   L-Methionine [extracellular space] + Sodium [extracellular space] + L-Serine [cytosol] -> L-Methionine [cytosol] + Sodium [cytosol] + L-Serine [extracellular space]
   Genes: SLC7A6
   MetaNetX MNXR105662

969. Y+LAT2 Utilized transport
   L-Methionine [cytosol] + Sodium [extracellular space] + L-Phenylalanine [extracellular space] -> L-Methionine [extracellular space] + Sodium [cytosol] + L-Phenylalanine [cytosol]
   Genes: SLC7A6
   MetaNetX MNXR105693

970. Y+LAT2 Utilized transport
   L-Methionine [extracellular space] + Sodium [extracellular space] + L-Tryptophan [cytosol] -> L-Methionine [cytosol] + Sodium [cytosol] + L-Tryptophan [extracellular space]
   Genes: SLC7A6
   MetaNetX MNXR105663

971. Y+LAT2 Utilized transport
   L-Methionine [cytosol] + Sodium [extracellular space] + L-Tyrosine [extracellular space] -> L-Methionine [extracellular space] + Sodium [cytosol] + L-Tyrosine [cytosol]
   Genes: SLC7A6
   MetaNetX MNXR105708

972. Y+LAT2 Utilized transport
   L-Methionine [extracellular space] + Sodium [extracellular space] + L-Phenylalanine [cytosol] -> L-Methionine [cytosol] + Sodium [cytosol] + L-Phenylalanine [extracellular space]
   Genes: SLC7A6
   MetaNetX MNXR105664

973. Y+LAT2 Utilized transport
   L-Methionine [cytosol] + Sodium [extracellular space] + L-Proline [extracellular space] -> L-Methionine [extracellular space] + Sodium [cytosol] + L-Proline [cytosol]
   Genes: SLC7A6
   MetaNetX MNXR105748

974. Y+LAT2 Utilized transport
   L-Methionine [extracellular space] + Sodium [extracellular space] + L-Tyrosine [cytosol] -> L-Methionine [cytosol] + Sodium [cytosol] + L-Tyrosine [extracellular space]
   Genes: SLC7A6
   MetaNetX MNXR105665

975. Y+LAT2 Utilized transport
   L-Methionine [cytosol] + Sodium [extracellular space] + L-Valine [extracellular space] -> L-Methionine [extracellular space] + Sodium [cytosol] + L-Valine [cytosol]
   Genes: SLC7A6
   MetaNetX MNXR105773

976. Y+LAT2 Utilized transport
   L-Methionine [extracellular space] + Sodium [extracellular space] + L-Proline [cytosol] -> L-Methionine [cytosol] + Sodium [cytosol] + L-Proline [extracellular space]
   Genes: SLC7A6
   MetaNetX MNXR105668

977. Y+LAT2 Utilized transport
   L-Methionine [cytosol] + Sodium [extracellular space] + L-Threonine [extracellular space] -> L-Methionine [extracellular space] + Sodium [cytosol] + L-Threonine [cytosol]
   Genes: SLC7A6
   MetaNetX MNXR105785

978. Y+LAT2 Utilized transport
   L-Methionine [extracellular space] + Sodium [extracellular space] + L-Valine [cytosol] -> L-Methionine [cytosol] + Sodium [cytosol] + L-Valine [extracellular space]
   Genes: SLC7A6
   MetaNetX MNXR105670

979. Amino Acid-Polyamine-Organocation (APC) TCDB:2.A.3.8.15
   L-Methionine [cytosol] + Ornithine [extracellular space] -> L-Methionine [extracellular space] + Ornithine [cytosol]
   Genes: SLC7A9
   MetaNetX MNXR105938

980. Y+LAT2 Utilized transport
   L-Methionine [extracellular space] + Sodium [extracellular space] + L-Threonine [cytosol] -> L-Methionine [cytosol] + Sodium [cytosol] + L-Threonine [extracellular space]
   Genes: SLC7A6
   MetaNetX MNXR105671

981. L-serine/L-threonine Na-dependent exchange (Thr-L in)
   Sodium [extracellular space] + L-Serine [cytosol] + L-Threonine [extracellular space] -> Sodium [cytosol] + L-Serine [extracellular space] + L-Threonine [cytosol]
   Genes: SLC1A4 or SLC1A5
   MetaNetX MNXR104847

982. L-serine via sodium symport
   Sodium [extracellular space] + L-Serine [extracellular space] -> Sodium [cytosol] + L-Serine [cytosol]
   Genes: (SLC6A19 and CLTRN) or SLC38A2 or SLC38A1 or SLC6A14 or SLC38A4 or (SLC6A19 and ACE2)
   Rhea 29575, 29576; MetaNetX MNXR104346

983. L-cystine/glycine exchanger (cystine in)
   L Cystine [extracellular space] + L-Serine [cytosol] -> L Cystine [cytosol] + L-Serine [extracellular space]
   Genes: SLC3A1 and SLC7A9
   MetaNetX MNXR97020

984. L-serine/L-threonine Na-dependent exchange (Ser-L in)
   Sodium [extracellular space] + L-Serine [extracellular space] + L-Threonine [cytosol] -> Sodium [cytosol] + L-Serine [cytosol] + L-Threonine [extracellular space]
   Genes: SLC1A4 or SLC1A5
   MetaNetX MNXR104349

985. Serine transport (Na, H coupled)
   H+ [cytosol] + 2 Sodium [extracellular space] + L-Serine [extracellular space] <-> H+ [extracellular space] + 2 Sodium [cytosol] + L-Serine [cytosol]
   Genes: SLC38A5
   MetaNetX MNXR104353

986. Amino Acid-Polyamine-Organocation (APC) TCDB:2.A.3.8.1
   L-Serine [extracellular space] + L-Tryptophan [cytosol] <-> L-Serine [cytosol] + L-Tryptophan [extracellular space]
   Genes: SLC7A5
   MetaNetX MNXR105540

987. Amino Acid-Polyamine-Organocation (APC) TCDB:2.A.3.8.1
   L-Serine [extracellular space] + L-Tyrosine [cytosol] <-> L-Serine [cytosol] + L-Tyrosine [extracellular space]
   Genes: SLC7A5
   MetaNetX MNXR105542

988. Amino Acid-Polyamine-Organocation (APC) TCDB:2.A.3.8.1
   L-Serine [extracellular space] + L-Valine [cytosol] <-> L-Serine [cytosol] + L-Valine [extracellular space]
   Genes: SLC7A5
   MetaNetX MNXR105547

989. Amino Acid-Polyamine-Organocation (APC) TCDB:2.A.3.8.1
   L-Serine [extracellular space] + L-Threonine [cytosol] <-> L-Serine [cytosol] + L-Threonine [extracellular space]
   Genes: SLC7A5
   MetaNetX MNXR105548

990. Y+LAT2 Utilized transport
   Sodium [extracellular space] + L-Serine [cytosol] + L-Tryptophan [extracellular space] -> Sodium [cytosol] + L-Serine [extracellular space] + L-Tryptophan [cytosol]
   Genes: SLC7A6
   MetaNetX MNXR105677

991. Y+LAT2 Utilized transport
   Sodium [extracellular space] + L-Serine [extracellular space] + L-Tryptophan [cytosol] -> Sodium [cytosol] + L-Serine [cytosol] + L-Tryptophan [extracellular space]
   Genes: SLC7A6
   MetaNetX MNXR105651

992. Y+LAT2 Utilized transport
   Sodium [extracellular space] + L-Phenylalanine [extracellular space] + L-Serine [cytosol] -> Sodium [cytosol] + L-Phenylalanine [cytosol] + L-Serine [extracellular space]
   Genes: SLC7A6
   MetaNetX MNXR105692

993. Amino Acid-Polyamine-Organocation (APC) TCDB:2.A.3.8.1
   L-Phenylalanine [cytosol] + L-Tryptophan [extracellular space] <-> L-Phenylalanine [extracellular space] + L-Tryptophan [cytosol]
   Genes: SLC7A5
   MetaNetX MNXR105561

994. Transport of L-Tyrosine into the cell and efflux of L-Phenylalanine out of the cell by LAT2 on the basolateral surfaces of kidney and intestine and Amino Acid-Polyamine-Organocation (APC) TCDB:2.A.3.8.1
   L-Phenylalanine [cytosol] + L-Tyrosine [extracellular space] <-> L-Phenylalanine [extracellular space] + L-Tyrosine [cytosol]
   Genes: SLC7A5
   MetaNetX MNXR104997

995. Amino Acid-Polyamine-Organocation (APC) TCDB:2.A.3.8.1
   L-Phenylalanine [extracellular space] + L-Proline [cytosol] <-> L-Phenylalanine [cytosol] + L-Proline [extracellular space]
   Genes: SLC7A5
   MetaNetX MNXR105571

996. Transport of L-Valine into the cell and efflux of L-Phenylalanine out of the cell by LAT2 on the basolateral surfaces of kidney and intestine and Amino Acid-Polyamine-Organocation (APC) TCDB:2.A.3.8.1
   L-Phenylalanine [cytosol] + L-Valine [extracellular space] <-> L-Phenylalanine [extracellular space] + L-Valine [cytosol]
   Genes: SLC7A5
   MetaNetX MNXR105185

997. Transport of L-Threonine into the cell and efflux of L-Phenylalanine out of the cell by LAT2 on the basolateral surfaces of kidney and intestine and Amino Acid-Polyamine-Organocation (APC) TCDB:2.A.3.8.1
   L-Phenylalanine [cytosol] + L-Threonine [extracellular space] <-> L-Phenylalanine [extracellular space] + L-Threonine [cytosol]
   Genes: SLC7A5
   MetaNetX MNXR104844

998. Y+LAT2 Utilized transport
   Sodium [extracellular space] + L-Phenylalanine [extracellular space] + L-Tryptophan [cytosol] -> Sodium [cytosol] + L-Phenylalanine [cytosol] + L-Tryptophan [extracellular space]
   Genes: SLC7A6
   MetaNetX MNXR105694

999. Y+LAT2 Utilized transport
   Sodium [extracellular space] + L-Phenylalanine [cytosol] + L-Serine [extracellular space] -> Sodium [cytosol] + L-Phenylalanine [extracellular space] + L-Serine [cytosol]
   Genes: SLC7A6
   MetaNetX MNXR105652

1000. Y+LAT2 Utilized transport
   Sodium [extracellular space] + L-Phenylalanine [extracellular space] + L-Tyrosine [cytosol] -> Sodium [cytosol] + L-Phenylalanine [cytosol] + L-Tyrosine [extracellular space]
   Genes: SLC7A6
   MetaNetX MNXR105695

1001. Y+LAT2 Utilized transport
   Sodium [extracellular space] + L-Phenylalanine [cytosol] + L-Tryptophan [extracellular space] -> Sodium [cytosol] + L-Phenylalanine [extracellular space] + L-Tryptophan [cytosol]
   Genes: SLC7A6
   MetaNetX MNXR105679

1002. Y+LAT2 Utilized transport
   Sodium [extracellular space] + L-Phenylalanine [extracellular space] + L-Proline [cytosol] -> Sodium [cytosol] + L-Phenylalanine [cytosol] + L-Proline [extracellular space]
   Genes: SLC7A6
   MetaNetX MNXR105698

1003. Y+LAT2 Utilized transport
   Sodium [extracellular space] + L-Phenylalanine [cytosol] + L-Tyrosine [extracellular space] -> Sodium [cytosol] + L-Phenylalanine [extracellular space] + L-Tyrosine [cytosol]
   Genes: SLC7A6
   MetaNetX MNXR105710

1004. Y+LAT2 Utilized transport
   Sodium [extracellular space] + L-Phenylalanine [extracellular space] + L-Valine [cytosol] -> Sodium [cytosol] + L-Phenylalanine [cytosol] + L-Valine [extracellular space]
   Genes: SLC7A6
   MetaNetX MNXR105700

1005. Y+LAT2 Utilized transport
   Sodium [extracellular space] + L-Phenylalanine [cytosol] + L-Proline [extracellular space] -> Sodium [cytosol] + L-Phenylalanine [extracellular space] + L-Proline [cytosol]
   Genes: SLC7A6
   MetaNetX MNXR105750

1006. Y+LAT2 Utilized transport
   Sodium [extracellular space] + L-Phenylalanine [extracellular space] + L-Threonine [cytosol] -> Sodium [cytosol] + L-Phenylalanine [cytosol] + L-Threonine [extracellular space]
   Genes: SLC7A6
   MetaNetX MNXR105701

1007. Y+LAT2 Utilized transport
   Sodium [extracellular space] + L-Phenylalanine [cytosol] + L-Valine [extracellular space] -> Sodium [cytosol] + L-Phenylalanine [extracellular space] + L-Valine [cytosol]
   Genes: SLC7A6
   MetaNetX MNXR105775

1008. Y+LAT2 Utilized transport
   Sodium [extracellular space] + Ornithine [cytosol] + L-Phenylalanine [extracellular space] -> Sodium [cytosol] + Ornithine [extracellular space] + L-Phenylalanine [cytosol]
   Genes: SLC7A6
   MetaNetX MNXR105855

1009. Ornithine transport via diffusion
   Ornithine [extracellular space] -> Ornithine [cytosol]
   Genes: SLC7A1 or SLC7A2 or SLC7A3
   MetaNetX MNXR102223

1010. Y+LAT2 Utilized transport
   Sodium [extracellular space] + Ornithine [cytosol] + L-Serine [extracellular space] -> Sodium [cytosol] + Ornithine [extracellular space] + L-Serine [cytosol]
   Genes: SLC7A6
   MetaNetX MNXR105840

1011. Amino Acid-Polyamine-Organocation (APC) TCDB:2.A.3.8.15
   Ornithine [extracellular space] + L-Serine [cytosol] -> Ornithine [cytosol] + L-Serine [extracellular space]
   Genes: SLC7A9
   MetaNetX MNXR105937

1012. Y+LAT2 Utilized transport
   L-Methionine [extracellular space] + Sodium [extracellular space] + Ornithine [cytosol] -> L-Methionine [cytosol] + Sodium [cytosol] + Ornithine [extracellular space]
   Genes: SLC7A6
   MetaNetX MNXR105845

1013. Amino Acid-Polyamine-Organocation (APC) TCDB:2.A.3.8.15
   Ornithine [extracellular space] + L-Tryptophan [cytosol] -> Ornithine [cytosol] + L-Tryptophan [extracellular space]
   Genes: SLC7A9
   MetaNetX MNXR105939

1014. Y+LAT2 Utilized transport
   Sodium [extracellular space] + Ornithine [cytosol] + L-Tryptophan [extracellular space] -> Sodium [cytosol] + Ornithine [extracellular space] + L-Tryptophan [cytosol]
   Genes: SLC7A6
   MetaNetX MNXR105850

1015. Amino Acid-Polyamine-Organocation (APC) TCDB:2.A.3.8.15
   Ornithine [extracellular space] + L-Phenylalanine [cytosol] -> Ornithine [cytosol] + L-Phenylalanine [extracellular space]
   Genes: SLC7A9
   MetaNetX MNXR105940

1016. Y+LAT2 Utilized transport
   Sodium [extracellular space] + Ornithine [cytosol] + L-Tyrosine [extracellular space] -> Sodium [cytosol] + Ornithine [extracellular space] + L-Tyrosine [cytosol]
   Genes: SLC7A6
   MetaNetX MNXR105860

1017. Amino Acid-Polyamine-Organocation (APC) TCDB:2.A.3.8.15
   Ornithine [extracellular space] + L-Tyrosine [cytosol] -> Ornithine [cytosol] + L-Tyrosine [extracellular space]
   Genes: SLC7A9
   MetaNetX MNXR105941

1018. Y+LAT2 Utilized transport
   Sodium [extracellular space] + Ornithine [cytosol] + L-Proline [extracellular space] -> Sodium [cytosol] + Ornithine [extracellular space] + L-Proline [cytosol]
   Genes: SLC7A6
   MetaNetX MNXR105875

1019. Amino Acid-Polyamine-Organocation (APC) TCDB:2.A.3.8.15
   Ornithine [extracellular space] + L-Proline [cytosol] -> Ornithine [cytosol] + L-Proline [extracellular space]
   Genes: SLC7A9
   MetaNetX MNXR105943

1020. Y+LAT2 Utilized transport
   Sodium [extracellular space] + Ornithine [cytosol] + L-Valine [extracellular space] -> Sodium [cytosol] + Ornithine [extracellular space] + L-Valine [cytosol]
   Genes: SLC7A6
   MetaNetX MNXR105885

1021. Amino Acid-Polyamine-Organocation (APC) TCDB:2.A.3.8.15
   Ornithine [extracellular space] + L-Valine [cytosol] -> Ornithine [cytosol] + L-Valine [extracellular space]
   Genes: SLC7A9
   MetaNetX MNXR105945

1022. Y+LAT2 Utilized transport
   Sodium [extracellular space] + Ornithine [cytosol] + L-Threonine [extracellular space] -> Sodium [cytosol] + Ornithine [extracellular space] + L-Threonine [cytosol]
   Genes: SLC7A6
   MetaNetX MNXR105890

1023. Amino Acid-Polyamine-Organocation (APC) TCDB:2.A.3.8.15
   Ornithine [extracellular space] + L-Threonine [cytosol] -> Ornithine [cytosol] + L-Threonine [extracellular space]
   Genes: SLC7A9
   MetaNetX MNXR105946

1024. L-threonine  via sodium symport
   Sodium [extracellular space] + L-Threonine [extracellular space] -> Sodium [cytosol] + L-Threonine [cytosol]
   Genes: (SLC6A19 and CLTRN) or SLC38A1 or SLC6A14 or SLC38A2 or (SLC6A19 and ACE2)
   MetaNetX MNXR104842

1025. Amino Acid-Polyamine-Organocation (APC) TCDB:2.A.3.8.1
   L-Threonine [cytosol] + L-Tryptophan [extracellular space] <-> L-Threonine [extracellular space] + L-Tryptophan [cytosol]
   Genes: SLC7A5
   MetaNetX MNXR105568

1026. Amino Acid-Polyamine-Organocation (APC) TCDB:2.A.3.8.1
   L-Threonine [cytosol] + L-Tyrosine [extracellular space] <-> L-Threonine [extracellular space] + L-Tyrosine [cytosol]
   Genes: SLC7A5
   MetaNetX MNXR105578

1027. Amino Acid-Polyamine-Organocation (APC) TCDB:2.A.3.8.1
   L-Proline [extracellular space] + L-Threonine [cytosol] <-> L-Proline [cytosol] + L-Threonine [extracellular space]
   Genes: SLC7A5
   MetaNetX MNXR105594

1028. Amino Acid-Polyamine-Organocation (APC) TCDB:2.A.3.8.1
   L-Proline [cytosol] + L-Tryptophan [extracellular space] <-> L-Proline [extracellular space] + L-Tryptophan [cytosol]
   Genes: SLC7A5
   MetaNetX MNXR105565

1029. Amino Acid-Polyamine-Organocation (APC) TCDB:2.A.3.8.1
   L-Proline [cytosol] + L-Tyrosine [extracellular space] <-> L-Proline [extracellular space] + L-Tyrosine [cytosol]
   Genes: SLC7A5
   MetaNetX MNXR105575

1030. Amino Acid-Polyamine-Organocation (APC) TCDB:2.A.3.8.1
   L-Proline [extracellular space] + L-Valine [cytosol] <-> L-Proline [cytosol] + L-Valine [extracellular space]
   Genes: SLC7A5
   MetaNetX MNXR105593

Subsystem: Transport, extracellular